One subsystem of AGORA2 Lactobacillus rhamnosus LRHMDP3, a genome-scale metabolic model of Lactobacillus rhamnosus LRHMDP3, version 2.01: 12 reactions and 20 genes.
Reactions are grouped by the subsystem they have in other AGORA2 strains.

- Adenylyl-[ThiS protein] + S-sulfanylcysteine-[IscS protein] + Nicotinamide adenine dinucleotide phosphate - reduced <-> AMP + HS-[IscS protein] + Nicotinamide adenine dinucleotide phosphate + Thiocarboxy-[ThiS protein] in the cytoplasm. tRNA uracil 4-sulfurtransferase, encoded by 1203259.4.456_21.peg.
- Water + thiamine(1+) triphosphate(4-) -> proton + hydrogenphosphate + Thiamine diphosphate in the cytoplasm. Thiamine-Triphosphatase (EC 3.6.1.28), encoded by hisE [WP_005687498.1]. KEGG R00618; MetaNetX MNXR104825.
- ATP + L-cysteine + 1-deoxy-D-xylulose 5-phosphate + L-tyrosine -> 4-Hydroxy-benzyl alcohol + 4-Methyl-5-(2-phosphoethyl)-thiazole + L-alanine + AMP + Carbon dioxide + Water + proton + Diphosphate in the cytoplasm. thiazole phosphate synthesis, encoded by (LRHMDP3_RS11310 or EL173_RS06810 [WP_005708322.1]) and unknown gene and LRHMDP3_RS05885 and unknown genes. MetaNetX MNXR69971.
- 2-Methyl-4-amino-5-hydroxymethylpyrimidine diphosphate + 4-Methyl-5-(2-phosphoethyl)-thiazole + proton -> Diphosphate + Thiamin monophosphate in the cytoplasm. thiamine-phosphate diphosphorylase (EC 2.5.1.3), encoded by LRHMDP3_RS05690. MetaNetX MNXR55960.
- ATP + Thiamin monophosphate -> ADP + Thiamine diphosphate in the cytoplasm. thiamine-phosphate kinase (EC 2.7.4.16), encoded by LRHMDP3_RS03765 or WP_005716094.1.
- 2-Methyl-4-amino-5-hydroxymethylpyrimidine diphosphate + 4-Methyl-5-[2-(phosphonooxy)ethyl]-1,3-thiazole-2-carboxylate + 2 proton <-> Carbon dioxide + Diphosphate + Thiamin monophosphate in the cytoplasm. Thiamine-phosphate diphosphorylase, encoded by 1203259.4.1672_5.peg.
- ATP + Thiamin -> AMP + proton + Thiamine diphosphate in the cytoplasm. Thiamin Pyrophosphokinase (Ec 2.7.6.2), encoded by LRHMDP3_RS12560. KEGG R00619; MetaNetX MNXR104886.
- ATP + Thiamin -> ADP + proton + Thiamin monophosphate in the cytoplasm. thiamine kinase (EC 2.7.1.89), encoded by WP_005693931.1.
- Water + Thiamin -> 4-Amino-5-hydroxymethyl-2-methylpyrimidine + 4-Methyl-5-(2-hydroxyethyl)-thiazole + proton in the cytoplasm. thiaminase (EC 3.5.99.2), encoded by LRHMDP3_RS05705 or nagB [WP_005685729.1] or LRHMDP3_RS02030. MetaNetX MNXR5106.
- 4-Amino-5-hydroxymethyl-2-methylpyrimidine + ATP -> 4-Amino-2-methyl-5-phosphomethylpyrimidine + ADP + proton in the cytoplasm. hydroxymethylpyrimidine kinase (ATP) (EC 2.7.1.49), encoded by LRHMDP3_RS09135 or LRHMDP3_RS05685. MetaNetX MNXR2985.
- 4-Amino-2-methyl-5-phosphomethylpyrimidine + ATP -> 2-Methyl-4-amino-5-hydroxymethylpyrimidine diphosphate + ADP in the cytoplasm. phosphomethylpyrimidine kinase (EC 2.7.4.7), encoded by 1203259.4.1673_18.peg or 1203259.4.908_18.peg. MetaNetX MNXR69768.
- 4-Methyl-5-(2-hydroxyethyl)-thiazole + ATP -> 4-Methyl-5-(2-phosphoethyl)-thiazole + ADP + proton in the cytoplasm. hydroxyethylthiazole kinase (EC 2.7.1.50), encoded by WP_005714849.1 or LRHMDP3_RS05695. MetaNetX MNXR2946.

Subsystem: Thiamine metabolism